Tyrosine, Tryptophan, and Phenylalanine Metabolism in Bacillus testis SIT10
Subsystem of EMBL GEMs Bacillus testis SIT10, a genome-scale metabolic model of Bacillus testis SIT10. It holds 21 reactions and 21 genes.
The model file names no subsystems; reactions are grouped by the subsystem or pathway that their identifiers have in BiGG, VMH, KEGG or MetaCyc, so a group may be only a fragment of its pathway.

reaction | equation | compartment | EC | gene rule | PMID
3-deoxy-D-arabino-heptulosonate 7-phosphate synthetase | D-Erythrose 4-phosphate + H2O + Phosphoenolpyruvate -> 2-Dehydro-3-deoxy-D-arabino-heptonate 7-phosphate + Phosphate | cytosol | 2.5.1.54 | WP_050616078.1 | -
3-dehydroquinate synthase | 2-Dehydro-3-deoxy-D-arabino-heptonate 7-phosphate -> 3-Dehydroquinate + Phosphate | cytosol | 4.2.3.4 | WP_050615427.1 | -
3-dehydroquinate dehydratase, irreversible | 3-Dehydroquinate -> 3-Dehydroshikimate + H2O | cytosol | 4.2.1.10 | WP_050615736.1 | -
Shikimate dehydrogenase | 3-Dehydroshikimate + H+ + NADPH <-> NADP+ + Shikimate | cytosol | 1.1.1.282 | WP_050615843.1 | -
Shikimate kinase | ATP + Shikimate -> ADP + H+ + Shikimate 5-phosphate | cytosol | 2.7.1.71 | WP_069203035.1 | -
3-phosphoshikimate 1-carboxyvinyltransferase | Phosphoenolpyruvate + Shikimate 5-phosphate <-> 5-O-(1-Carboxyvinyl)-3-phosphoshikimate + Phosphate | cytosol | 2.5.1.19 | WP_050615423.1 | -
Chorismate synthase | 5-O-(1-Carboxyvinyl)-3-phosphoshikimate -> Chorismate + Phosphate | cytosol | 4.2.3.5 | WP_050615428.1 | -
Anthranilate synthase | Chorismate + L-Glutamine -> Anthranilate + L-Glutamate + H+ + Pyruvate | cytosol | 4.1.3.27 | WP_050616573.1 or (WP_050616574.1 and WP_050616575.1) | -
Anthranilate phosphoribosyltransferase | Anthranilate + 5-Phospho-alpha-D-ribose 1-diphosphate -> Diphosphate + N-(5-Phospho-D-ribosyl)anthranilate | cytosol | 2.4.2.18 | WP_050616573.1 | -
Phosphoribosylanthranilate isomerase (irreversible) | N-(5-Phospho-D-ribosyl)anthranilate -> 1-(2-Carboxyphenylamino)-1-deoxy-D-ribulose 5-phosphate | cytosol | 5.3.1.24 | WP_050616571.1 | -
Indole-3-glycerol-phosphate synthase | 1-(2-Carboxyphenylamino)-1-deoxy-D-ribulose 5-phosphate + H+ -> C'-(3-Indolyl)-glycerol 3-phosphate + CO2 + H2O | cytosol | 4.1.1.48 | WP_050616572.1 | -
Tryptophan synthase (indoleglycerol phosphate) | C'-(3-Indolyl)-glycerol 3-phosphate + L-Serine -> Glyceraldehyde 3-phosphate + H2O + L-Tryptophan | cytosol | 4.2.1.20 | WP_050616569.1 and WP_050616570.1 | -
Tryptophan synthase (indoleglycerol phosphate) | C'-(3-Indolyl)-glycerol 3-phosphate -> Glyceraldehyde 3-phosphate + Indole | cytosol | 4.2.1.20 | WP_050616569.1 | -
Tryptophan synthase (indole) | Indole + L-Serine -> H2O + L-Tryptophan | cytosol | 4.2.1.20 | WP_050616570.1 | -
Phenylalanine transaminase | 2-Oxoglutarate + L-Phenylalanine <-> L-Glutamate + Phenylpyruvate | cytosol | 2.6.1.9 | WP_050615245.1 or WP_050615425.1 or WP_050616401.1 | -
Tyrosine transaminase | 2-Oxoglutarate + L-Tyrosine <-> 3-(4-Hydroxyphenyl)pyruvate + L-Glutamate | cytosol | 2.6.1.1, 2.6.1.5, 2.6.1.57 | WP_050615245.1 or WP_050615425.1 or WP_050616401.1 | -
Indolepyruvate ferredoxin oxidoreductase (hydroxyphenylpyvurate) | 3-(4-Hydroxyphenyl)pyruvate + CoA + Ferredoxin (oxidized form 4:2) <-> CO2 + H+ + 4 Hydroxyphenylacetyl CoA C29H42N7O18P3S + Ferredoxin (reduced form 4:2) | cytosol | - | - | -
Indolepyruvate ferredoxin oxidoreductase | CoA + Indolepyruvate + Ferredoxin (oxidized form 4:2) <-> CO2 + H+ + Ferredoxin (reduced form 4:2) + S-2-(indol-3-yl)acetyl-CoA | cytosol | - | - | -
Chorismate mutase | Chorismate -> Prephenate | cytosol | 5.4.99.5 | WP_050615426.1 or WP_050615908.1 or WP_050616078.1 | -
Prephenate dehydrogenase | NAD+ + Prephenate -> 3-(4-Hydroxyphenyl)pyruvate + CO2 + NADH | cytosol | 1.3.1.12 | WP_050615424.1 | -
Prephenate dehydratase | H+ + Prephenate -> CO2 + H2O + Phenylpyruvate | cytosol | 4.2.1.91 | WP_050616801.1 | -

Genes: WP_050616573.1, WP_050616574.1, WP_050616575.1, WP_050615426.1, WP_050615908.1, WP_050616078.1, WP_050615428.1, WP_050615427.1, WP_050615736.1, WP_050616572.1, WP_050615245.1, WP_050615425.1, WP_050616401.1, WP_050615424.1, WP_050616801.1, WP_050616571.1, WP_050615423.1, WP_050615843.1, WP_069203035.1, WP_050616569.1, WP_050616570.1